# Glycine, serine and threonine metabolism - Devosia sp. SD17-2
KEGG pathway devs00260
Organism: Devosia sp. SD17-2 (Prokaryotes > Bacteria > Alphaproteobacteria > Devosia)
The steps and any description are KEGG's general ones. This genome's genes are matched to them by orthology.
Only part of this genome's gene assignments is listed here.
Class: Metabolism > Amino acid metabolism

[Reactions]
* L-Serine => Pyruvate. L-Serine <=> Pyruvate + Ammonia (R00220, EC 4.3.1.19). Catalysed by threonine dehydratase: ilvA (NYQ88_04155).
* [Protein]-S8-aminomethyldihydrolipoyllysine + Tetrahydrofolate <=> Dihydrolipoylprotein + 5,10-Methylenetetrahydrofolate + Ammonia (R04125, EC 2.1.2.10). Catalysed by glycine cleavage system T protein (aminomethyltransferase): gcvT (NYQ88_16720).
* L-Threonine => 2-Oxobutanoate. L-Threonine <=> 2-Oxobutanoate + Ammonia (R00996, EC 4.3.1.19). Catalysed by threonine dehydratase: ilvA.
